One subsystem of iAB965 (AJBones/PhD-Models), a genome-scale metabolic model of an organism or community that the file does not name: 25 reactions and 26 genes.

reaction | equation | compartment | EC | gene rule | PMID
acetylornithine deacetylase | N2-Acetyl-L-ornithine + H2O => Acetate + Ornithine | cytoplasm | 3.5.1.14, 3.5.1.16 | gp_Cbei___ZERO____ONE____FOUR____FIVE__ | -
Carbamoyl-phosphate:L-ornithine carbamoyltransferase | Carbamoyl phosphate + Ornithine => L-Citrulline + H+ + Phosphate | cytoplasm | 2.1.3.3 | gp_Cbei___TWO____FOUR____FOUR____SIX__ or gp_Cbei___FOUR____FIVE____TWO____ONE__ or gp_Cbei___FOUR____NINE____THREE____EIGHT__ | -
ornithine aminotransferase | 2-Oxoglutarate + Ornithine => L-Glutamate + L-Glutamate 5-semialdehyde | cytoplasm | 2.6.1.13 | gp_Cbei___FOUR____FIVE____TWO____ZERO__ | -
L-glutamate 5-semialdehyde dehydratase (spontaneous) | L-Glutamate 5-semialdehyde => 1-Pyrroline-5-carboxylate + H+ + H2O | cytoplasm | - | - | -
L-Proline:NADP+ 5-oxidoreductase | 1-Pyrroline-5-carboxylate + 2 H+ + NADPH => NADP+ + L-Proline | cytoplasm | 1.5.1.2 | gp_Cbei___FIVE____ZERO____SEVEN____SEVEN__ | -
L-Proline:NAD+ 5-oxidoreductase | 1-Pyrroline-5-carboxylate + 2 H+ + NADH => NAD+ + L-Proline | cytoplasm | 1.5.1.2, 1.5.99.8 | gp_Cbei___FIVE____ZERO____SEVEN____SEVEN__ | -
Acetyl-CoA:L-glutamate N-acetyltransferase | Acetyl-CoA + L-Glutamate => N-Acetyl-L-glutamate + CoA + H+ | cytoplasm | 2.3.1.1 | gp_Cbei___FOUR____FIVE____ONE____EIGHT__ | -
ATP:N-acetyl-L-glutamate 5-phosphotransferase | N-Acetyl-L-glutamate + ATP => N-Acetyl-L-glutamyl 5-phosphate + ADP | cytoplasm | 2.7.2.8 | gp_Cbei___FOUR____FIVE____ONE____NINE__ | -
N-Acetyl-L-glutamate-5-semialdehyde:NADP+ 5-oxidoreductase | N-Acetyl-L-glutamate 5-semialdehyde + NADP+ + Phosphate <=> N-Acetyl-L-glutamyl 5-phosphate + H+ + NADPH | cytoplasm | 1.2.1.38 | gp_Cbei___FOUR____FIVE____ONE____SEVEN__ | -
N2-Acetyl-L-ornithine:L-glutamate N-acetyltransferase | N2-Acetyl-L-ornithine + L-Glutamate <=> N-Acetyl-L-glutamate + Ornithine | cytoplasm | 2.3.1.35 | gp_Cbei___FOUR____FIVE____ONE____EIGHT__ | -
acetylornithine transaminase | N2-Acetyl-L-ornithine + 2-Oxoglutarate <=> N-Acetyl-L-glutamate 5-semialdehyde + L-Glutamate | cytoplasm | 2.6.1.11 | gp_Cbei___THREE____EIGHT____NINE____ONE__ or gp_Cbei___FOUR____FIVE____TWO____ZERO__ | -
N-acetylornithine deacetylase | N-Acetyl-L-glutamate 5-semialdehyde + H2O => Acetate + L-Glutamate 5-semialdehyde | cytoplasm | - | gp_Cbei___ONE____NINE____SIX____SEVEN__ | -
ATP:L-glutamate 5-phosphotransferase | ATP + L-Glutamate => ADP + L-Glutamate 5-phosphate | cytoplasm | 2.7.2.11 | gp_Cbei___ZERO____ZERO____TWO____FOUR__ | -
L-Glutamate-5-semialdehyde:NADP+ 5-oxidoreductase (phosphorylationg) | L-Glutamate 5-phosphate + H+ + NADPH => L-Glutamate 5-semialdehyde + NADP+ + Phosphate | cytoplasm | 1.2.1.41 | gp_Cbei___ZERO____ZERO____TWO____FIVE__ or gp_Cbei___FOUR____FOUR____FOUR____ZERO__ | -
amidase | 4-Guanidinobutanamide + H2O => 4-Guanidinobutanoate + Ammonium | cytoplasm | 3.5.1.4 | gp_Cbei___TWO____ONE____TWO____EIGHT__ | -
L-arginine carboxy-lyase | L-Arginine + H+ => Agmatine + CO2 | cytoplasm | 4.1.1.19 | gp_Cbei___FOUR____ONE____FIVE____FOUR__ or gp_Cbei___FOUR____FOUR____ONE____ONE__ | -
Agmatine iminohydrolase | Agmatine + H2O => N-Carbamoylputrescine + Ammonium | cytoplasm | - | gp_Cbei___ONE____NINE____TWO____TWO__ | -
N-Carbamoylputrescine amidohydrolase | N-Carbamoylputrescine + 2 H+ + H2O => CO2 + Ammonium + Putrescine | cytoplasm | - | gp_Cbei___ONE____NINE____TWO____ONE__ | -
putrescine aminotransferase | 2-Oxoglutarate + Putrescine => 4-Aminobutanal + L-Glutamate | cytoplasm | 2.6.1.29, 2.6.1.82 | gp_Cbei___FOUR____NINE____THREE____FOUR__ | -
carboxynorspermidine decarboxylase | N/A + 2 H+ => CO2 + N/A | cytoplasm | - | gp_Cbei___FOUR____FOUR____ZERO____EIGHT__ | -
L-erythro-4-Hydroxyglutamate:2-oxoglutarate aminotransferase | 2-Oxoglutarate + L-erythro-4-Hydroxyglutamate => D-4-Hydroxy-2-oxoglutarate + L-Glutamate | cytoplasm | 2.6.1.23 | gp_Cbei___FOUR____THREE____ONE____SIX__ or gp_Cbei___FOUR____SEVEN____NINE____FOUR__ | -
-4-Hydroxy-2-oxoglutarate glyoxylate-lyase | D-4-Hydroxy-2-oxoglutarate <=> Glyoxylate + Pyruvate | cytoplasm | 4.1.3.16, 4.1.3.42 | gp_Cbei___ONE____EIGHT____THREE____SIX__ or gp_Cbei___TWO____TWO____ZERO____ONE__ | -
D-Aspartate:2-oxoglutarate aminotransferase | L-erythro-4-Hydroxyglutamate + Oxaloacetate => D-4-Hydroxy-2-oxoglutarate + D-Aspartate | cytoplasm | - | gp_Cbei___TWO____SEVEN____SIX____TWO__ | -
trans-4-Hydroxy-L-proline:NAD+ 5-oxidoreductase | L-1-Pyrroline-3-hydroxy-5-carboxylate + 2 H+ + NADPH => trans-4-Hydroxy-L-proline + NADP+ | cytoplasm | - | gp_Cbei___FIVE____ZERO____SEVEN____SEVEN__ | -
N-acetyl-gamma-glutamyl-phosphate reductase | H+ + N2-Acetyl-L-aminoadipyl-delta-phosphate + NADPH => N2-Acetyl-L-aminoadipate semialdehyde + NADP+ + Phosphate | cytoplasm | - | gp_Cbei___FOUR____FIVE____ONE____SEVEN__ | -

Genes: gp_Cbei___FOUR____FIVE____ONE____NINE__, gp_Cbei___FOUR____FIVE____ONE____EIGHT__, gp_Cbei___ZERO____ONE____FOUR____FIVE__, gp_Cbei___THREE____EIGHT____NINE____ONE__, gp_Cbei___FOUR____FIVE____TWO____ZERO__, gp_Cbei___ONE____NINE____TWO____TWO__, gp_Cbei___FOUR____FIVE____ONE____SEVEN__, gp_Cbei___TWO____ONE____TWO____EIGHT__, gp_Cbei___FOUR____ONE____FIVE____FOUR__, gp_Cbei___FOUR____FOUR____ONE____ONE__, gp_Cbei___FOUR____FOUR____ZERO____EIGHT__, gp_Cbei___ONE____NINE____TWO____ONE__, gp_Cbei___ONE____EIGHT____THREE____SIX__, gp_Cbei___TWO____TWO____ZERO____ONE__, gp_Cbei___FOUR____THREE____ONE____SIX__, gp_Cbei___FOUR____SEVEN____NINE____FOUR__, gp_Cbei___TWO____SEVEN____SIX____TWO__, gp_Cbei___ZERO____ZERO____TWO____FIVE__, gp_Cbei___FOUR____FOUR____FOUR____ZERO__, gp_Cbei___ZERO____ZERO____TWO____FOUR__, gp_Cbei___FIVE____ZERO____SEVEN____SEVEN__, gp_Cbei___ONE____NINE____SIX____SEVEN__, gp_Cbei___TWO____FOUR____FOUR____SIX__, gp_Cbei___FOUR____FIVE____TWO____ONE__, gp_Cbei___FOUR____NINE____THREE____EIGHT__, gp_Cbei___FOUR____NINE____THREE____FOUR__

Subsystem: Arginine and proline metabolism